Pantothenate and CoA biosynthesis in Erwinia amylovora (strain ATCC 49946 / CCPPB 0273 / Ea273 / 27-3)
Subsystem of Path2Models BMID000000140646, a genome-scale metabolic model of Erwinia amylovora (strain ATCC 49946 / CCPPB 0273 / Ea273 / 27-3). It holds 23 reactions and 43 genes.
The model assigns no subsystems; reactions are grouped by the KEGG pathway of their KEGG reaction, so a group may be only a fragment of its pathway. Arrows are two-way because the pipeline did not curate directions.

1. pyruvate:pyruvate acetaldehydetransferase (decarboxylating) (MNXR392_i), EC 2.2.1.6, 4.1.3.18
   H(+) + 2 pyruvate <=> CO(2) + 2-acetyllactate  (intracellular)
   Genes: EAM_0013 or EAM_0151 or EAM_0152 or EAM_0685 or EAM_0686 or MetaCyc_GJAV_13_MONOMER or MetaCyc_GJAV_162_MONOMER or MetaCyc_GJAV_163_MONOMER or MetaCyc_GJAV_722_MONOMER or MetaCyc_GJAV_723_MONOMER

2. 2,3-Dihydroxy-3-methylbutanoate:NADP+ oxidoreductase (isomerizing) (MNXR3145_i), EC 1.1.1.86
   H(+) + 2-acetyllactate + NADPH <=> NADP(+) + 2,3-dihydroxy-3-methylbutanoate  (intracellular)
   Genes: EAM_0157 or MetaCyc_GJAV_168_MONOMER

3. 2,3-Dihydroxy-3-methylbutanoate hydro-lyase (MNXR1535_i), EC 4.2.1.9
   2,3-dihydroxy-3-methylbutanoate <=> H2O + 3-methyl-2-oxobutanoate  (intracellular)
   Genes: EAM_0154 or MetaCyc_GJAV_165_MONOMER

4. L-Valine:2-oxoglutarate aminotransferase (MNXR32586_i), EC 2.6.1.42, 2.6.1.6
   3-methyl-2-oxobutanoate + L-glutamate <=> L-valine zwitterion + 2-oxoglutarate  (intracellular)
   Genes: EAM_0153 or EAM_2126 or EAM_2294 or EAM_3445 or MetaCyc_GJAV_164_MONOMER

5. 5,10-Methylenetetrahydrofolate:3-methyl-2-oxobutanoate hydroxymethyltransferase (MNXR3626_i), EC 2.1.2.11
   (6R)-5,10-methylenetetrahydrofolate + H2O + 3-methyl-2-oxobutanoate <=> (6S)-5,6,7,8-tetrahydrofolate + 2-dehydropantoate  (intracellular)
   Genes: EAM_0789 or MetaCyc_GJAV_826_MONOMER

6. (R)-Pantoate:NADP+ 2-oxidoreductase (MNXR1788_i), EC 1.1.1.169
   H(+) + NADPH + 2-dehydropantoate <=> NADP(+) + (R)-pantoate  (intracellular)
   Genes: EAM_0405 or EAM_0978 or MetaCyc_GJAV_433_MONOMER or MetaCyc_GJAV_1022_MONOMER

7. 5,6-Dihydrouracil:NADP+ oxidoreductase (MNXR1810_i), EC 1.3.1.1, 1.3.1.2
   H(+) + uracil + NADPH <=> NADP(+) + 5,6-dihydrouracil  (intracellular)

8. 5,6-Dihydrouracil amidohydrolase (MNXR1580_i), EC 3.5.2.2
   H2O + 5,6-dihydrouracil <=> H(+) + N-carbamoyl-beta-alaninate  (intracellular)
   Genes: MetaCyc_GJAV_921_MONOMER

9. N-Carbamoyl-beta-alanine amidohydrolase (MNXR5290_i), EC 3.5.1.6
   2 H(+) + H2O + N-carbamoyl-beta-alaninate <=> CO(2) + beta-alanine zwitterion + NH4(+)  (intracellular)

10. (R)-Pantoate:beta-alanine ligase (AMP-forming) (MNXR4088_i), EC 6.3.2.1
   H(+) + diphosphate(3-) + AMP + (R)-pantothenate <=> beta-alanine zwitterion + ATP + (R)-pantoate  (intracellular)
   Genes: EAM_0788 or MetaCyc_GJAV_436_MONOMER or MetaCyc_GJAV_825_MONOMER

11. L-aspartate 1-carboxy-lyase (beta-alanine-forming) (MNXR855_i), EC 4.1.1.11, 4.1.1.15
   H(+) + L-aspartate(1-) <=> CO(2) + beta-alanine zwitterion  (intracellular)
   Genes: EAM_0787 or MetaCyc_GJAV_824_MONOMER

12. Pantothenate amidohydrolase (MNXR6078_i), EC 3.5.1.22
   H2O + (R)-pantothenate <=> beta-alanine zwitterion + (R)-pantoate  (intracellular)
   Genes: EAM_0788

13. N-[(R)-4'-Phosphopantothenoyl]-L-cysteine carboxy-lyase (MNXR4382_i), EC 4.1.1.36
   H(+) + N-[(R)-4-phosphonatopantothenoyl]-L-cysteinate <=> CO(2) + D-pantetheine 4'-phosphate  (intracellular)
   Genes: EAM_0071 or MetaCyc_GJAV_76_MONOMER

14. [Acyl-carrier-protein] 4'-pantetheine-phosphohydrolase (MNXR35616_i), EC 3.1.4.14
   H2O + holo-[acyl-carrier protein] <=> apo-[acyl-carrier protein] + D-pantetheine 4'-phosphate  (intracellular)
   Genes: EAM_0956

15. CoA:apo-[acyl-carrier-protein] pantetheinephosphotransferase (MNXR35618_i), EC 2.7.8.-, 2.7.8.7
   CoA + apo-[acyl-carrier protein] <=> adenosine 3',5'-bisphosphate + holo-[acyl-carrier protein]  (intracellular)
   Genes: EAM_2510 or MetaCyc_GJAV_2324_MONOMER or MetaCyc_GJAV_2587_MONOMER

16. ATP:pantothenate 4'-phosphotransferase (MNXR5843_i), EC 2.7.1.33, 2.7.1.34
   H(+) + D-pantetheine 4'-phosphate + ADP <=> pantetheine + ATP  (intracellular)
   Genes: EAM_0220

17. ATP:pantetheine-4'-phosphate adenylyltransferase (MNXR4514_i), EC 2.7.7.3
   H(+) + ATP + D-pantetheine 4'-phosphate <=> diphosphate(3-) + 3'-dephospho-CoA(2-)  (intracellular)
   Genes: EAM_0076 or MetaCyc_GJAV_81_MONOMER

18. ATP:dephospho-CoA 3'-phosphotransferase (MNXR1772_i), EC 2.7.1.24
   H(+) + CoA + ADP <=> ATP + 3'-dephospho-CoA(2-)  (intracellular)
   Genes: EAM_0727 or MetaCyc_GJAV_764_MONOMER

19. Dephospho-CoA nucleotidohydrolase (MNXR1773_i), EC 3.6.1.9
   H2O + 3'-dephospho-CoA(2-) <=> 2 H(+) + AMP + D-pantetheine 4'-phosphate  (intracellular)
   Genes: EAM_0076

20. (R)-4'-Phosphopantothenate:L-cysteine ligase (MNXR4401_i), EC 6.3.2.5
   H(+) + diphosphate(3-) + AMP + N-[(R)-4-phosphonatopantothenoyl]-L-cysteinate <=> ATP + (R)-4'-phosphopantothenate + L-cysteine zwitterion  (intracellular)
   Genes: EAM_0071

21. (R)-4'-Phosphopantothenate:L-cysteine ligase (MNXR4400_i), EC 6.3.2.5
   (R)-4'-phosphopantothenate + L-cysteine zwitterion + CTP(3-) <=> H(+) + diphosphate(3-) + CMP + N-[(R)-4-phosphonatopantothenoyl]-L-cysteinate  (intracellular)
   Genes: EAM_0071 or MetaCyc_GJAV_76_MONOMER

22. ATP:pantothenate 4'-phosphotransferase (MNXR15661_i), EC 2.7.1.33
   H(+) + N-[(R)-4-phosphonatopantothenoyl]-L-cysteinate + ADP <=> ATP + N-[(R)-pantothenoyl]-L-cysteinate  (intracellular)
   Genes: EAM_0220

23. ATP:pantothenate 4'-phosphotransferase (MNXR4362_i), EC 2.7.1.33
   H(+) + (R)-4'-phosphopantothenate + ADP <=> ATP + (R)-pantothenate  (intracellular)
   Genes: EAM_0220 or MetaCyc_GJAV_240_MONOMER

Genes: EAM_0153, EAM_2126, EAM_2294, EAM_3445, MetaCyc_GJAV_164_MONOMER, EAM_0154, MetaCyc_GJAV_165_MONOMER, EAM_0013, EAM_0151, EAM_0152, EAM_0685, EAM_0686, MetaCyc_GJAV_13_MONOMER, MetaCyc_GJAV_162_MONOMER, MetaCyc_GJAV_163_MONOMER, MetaCyc_GJAV_722_MONOMER, MetaCyc_GJAV_723_MONOMER, EAM_0788, MetaCyc_GJAV_436_MONOMER, MetaCyc_GJAV_825_MONOMER, EAM_0787, MetaCyc_GJAV_824_MONOMER, EAM_0727, MetaCyc_GJAV_764_MONOMER, EAM_2510, MetaCyc_GJAV_2324_MONOMER, MetaCyc_GJAV_2587_MONOMER, EAM_0956, EAM_0220, EAM_0071, MetaCyc_GJAV_76_MONOMER, MetaCyc_GJAV_240_MONOMER, EAM_0405, EAM_0978, MetaCyc_GJAV_433_MONOMER, MetaCyc_GJAV_1022_MONOMER, EAM_0789, MetaCyc_GJAV_826_MONOMER, EAM_0157, MetaCyc_GJAV_168_MONOMER, EAM_0076, MetaCyc_GJAV_81_MONOMER, MetaCyc_GJAV_921_MONOMER